One subsystem of AGORA2 Bacillus cereus B4264, a genome-scale metabolic model of Bacillus cereus B4264, version 2.01: 3 reactions and 3 genes.

1. 2-Isopentenyl-diphosphate:ATP delta2-isopentenyltransferase
   ATP + Dimethylallyl diphosphate + proton ⇌ Isopentenyladenosine-5-triphosphate + Diphosphate  (cytosol)
   Genes: BCB4264_RS00405 or WP_041183965.1

2. 2-Isopentenyl-diphosphate:ADP delta2-isopentenyltransferase
   ADP + Dimethylallyl diphosphate + proton ⇌ Isopnetenyladenosine-5-diphosphate + Diphosphate  (cytosol)
   Genes: WP_041183965.1 or BCB4264_RS00405

3. Thiazole tautomerase (TenI)
   2-[(2R,5Z)-2-Carboxy-4-methylthiazol-5(2H)-ylidene]ethyl phosphate ⇌ 4-Methyl-5-[2-(phosphonooxy)ethyl]-1,3-thiazole-2-carboxylate  (cytosol)
   Genes: 405532.5.679_3.peg

Subsystem: Zeatin biosynthesis